Psychrobacter_sp_S23_bc19_testmultiplegenomes (TheMEMOLab/SalmonMicrobialGenomeAtlas_SMGA): Amino sugar and nucleotide sugar metabolism
Organism: an organism or community that the file does not name
6 reactions and 5 genes.
The model file names no subsystems; reactions are grouped by the subsystem or pathway that their identifiers have in BiGG, VMH, KEGG or MetaCyc, so a group may be only a fragment of its pathway.

- H2O + N,N'-diacetylchitobiose -> 2 N-Acetyl-D-glucosamine in the cytosol. chitobiose N acetylglucosaminohydrolase (EC 3.2.1.52), encoded by Psychrobacter_sp._S23_bc19__testmultiplegenomes.RAST.CDS.2458.
- D-Glucosamine 1-phosphate <-> D-Glucosamine 6-phosphate in the cytosol. D Glucosamine 1 phosphate 1 6 phosphomutase (EC 5.4.2.10), encoded by Psychrobacter_sp._S23_bc19__testmultiplegenomes.RAST.CDS.1568.
- NADP+ + UDP-N-acetylmuramate <-> H+ + NADPH + UDP-N-acetyl-3-O-(1-carboxyvinyl)-D-glucosamine in the cytosol. UDP N acetylmuramate NADP plus oxidoreductase (EC 1.1.1.158, 1.3.1.98), encoded by Psychrobacter_sp._S23_bc19__testmultiplegenomes.RAST.CDS.1488.
- Acetyl-CoA + D-Glucosamine 1-phosphate -> H+ + CoA + N-Acetyl-D-glucosamine 1-phosphate in the cytosol. Acetyl CoA D glucosamine 1 phosphate N acetyltransferase (EC 2.3.1.157), encoded by Psychrobacter_sp._S23_bc19__testmultiplegenomes.RAST.CDS.2993 and Psychrobacter_sp._S23_bc19__testmultiplegenomes.RAST.CDS.2993.
- UTP + N-Acetyl-D-glucosamine 1-phosphate -> Diphosphate + UDP-N-acetyl-D-glucosamine in the cytosol. UTP N acetyl alpha D glucosamine 1 phosphate uridylyltransferase (EC 2.7.7.23), encoded by Psychrobacter_sp._S23_bc19__testmultiplegenomes.RAST.CDS.2993 and Psychrobacter_sp._S23_bc19__testmultiplegenomes.RAST.CDS.2993.
- Phosphoenolpyruvate + UDP-N-acetyl-D-glucosamine -> Phosphate + UDP-N-acetyl-3-O-(1-carboxyvinyl)-D-glucosamine in the cytosol. Phosphoenolpyruvate UDP N acetyl D glucosamine 1 carboxyvinyl transferase (EC 2.5.1.7), encoded by Psychrobacter_sp._S23_bc19__testmultiplegenomes.RAST.CDS.109.

Genes: Psychrobacter_sp._S23_bc19__testmultiplegenomes.RAST.CDS.2458, Psychrobacter_sp._S23_bc19__testmultiplegenomes.RAST.CDS.2993, Psychrobacter_sp._S23_bc19__testmultiplegenomes.RAST.CDS.109, Psychrobacter_sp._S23_bc19__testmultiplegenomes.RAST.CDS.1568, Psychrobacter_sp._S23_bc19__testmultiplegenomes.RAST.CDS.1488